One subsystem of Path2Models BMID000000140632, a genome-scale metabolic model of Prochlorococcus marinus (strain AS9601): 12 reactions and 10 genes.
The model assigns no subsystems; reactions are grouped by the KEGG pathway of their KEGG reaction, so a group may be only a fragment of its pathway. Arrows are two-way because the pipeline did not curate directions.

- ATP + L-aspartate(1-) ⇌ 4-phosphonato-L-aspartic acid(2-) + ADP in the intracellular. ATP:L-aspartate 4-phosphotransferase (EC 2.7.2.4), encoded by A9601_18571. KEGG R00480.
- H(+) + 4-phosphonato-L-aspartic acid(2-) + NADPH ⇌ L-aspartate 4-semialdehyde + NADP(+) + phosphate in the intracellular. L-Aspartate-4-semialdehyde:NADP+ oxidoreductase (phosphorylating) (EC 1.2.1.11), encoded by A9601_18631. KEGG R02291.
- H(+) + NADH(2-) + L-aspartate 4-semialdehyde ⇌ L-homoserine zwitterion + NAD(+) in the intracellular. L-Homoserine:NAD+ oxidoreductase (EC 1.1.1.3), encoded by A9601_11561. KEGG R01773.
- H(+) + L-aspartate 4-semialdehyde + NADPH ⇌ L-homoserine zwitterion + NADP(+) in the intracellular. L-homoserine:NADP+ oxidoreductase (EC 1.1.1.3), encoded by A9601_11561. KEGG R01775.
- H(+) + NADPH + (S)-2,3-dihydrodipicolinate ⇌ (S)-2,3,4,5-tetrahydrodipicolinate(2-) + NADP(+) in the intracellular. 2,3,4,5-Tetrahydrodipicolinate:NADP+ oxidoreductase (EC 1.3.1.26), encoded by A9601_10381. KEGG R04199.
- H(+) + H2O + (S)-2,3,4,5-tetrahydrodipicolinate(2-) + L-glutamate ⇌ 2-oxoglutarate + (2S,6S)-2,6-diaminopimelic acid dizwitterion in the intracellular. LL-2,6-diaminoheptanedioate:2-oxoglutarate aminotransferase (EC 2.6.1.83), encoded by A9601_17031. KEGG R07613.
- (2S,6S)-2,6-diaminopimelic acid dizwitterion ⇌ meso-2,6-diaminopimelic acid dizwitterion in the intracellular. LL-2,6-Diaminoheptanedioate 2-epimerase (EC 5.1.1.7), encoded by A9601_09731. KEGG R02735.
- H(+) + meso-2,6-diaminopimelic acid dizwitterion ⇌ CO(2) + L-lysinium(1+) in the intracellular. meso-2,6-diaminoheptanedioate carboxy-lyase (L-lysine-forming) (EC 4.1.1.20), encoded by A9601_11961. KEGG R00451.
- H(+) + UDP-N-acetylmuramoyl-L-alanyl-D-gamma-glutamyl-meso-2,6-diaminoheptanedioate(4-) + ADP + phosphate ⇌ ATP + meso-2,6-diaminopimelic acid dizwitterion + UDP-N-acetylmuramoyl-L-alanyl-D-glutamate(4-) in the intracellular. UDP-N-acetylmuramoyl-L-alanyl-D-glutamate:(L)-meso-2,6-diaminoheptanedioate gamma-ligase (ADP-forming) (EC 6.3.2.13), encoded by A9601_04631. KEGG R02788.
- H(+) + NADH(2-) + (S)-2,3-dihydrodipicolinate ⇌ (S)-2,3,4,5-tetrahydrodipicolinate(2-) + NAD(+) in the intracellular. 2,3,4,5-Tetrahydrodipicolinate:NAD+ oxidoreductase (EC 1.3.1.26), encoded by A9601_10381. KEGG R04198.
- pyruvate + L-aspartate 4-semialdehyde ⇌ H(+) + H2O + (4S)-4-hydroxy-2,3,4,5-tetrahydro-(2S)-dipicolinate in the intracellular. L-aspartate-4-semialdehyde hydro-lyase [adding pyruvate and cyclizing; (2S,4S)-4-hydroxy-2,3,4,5-tetrahydrodipicolinate-forming] (EC 4.3.3.-, 4.3.3.7), encoded by A9601_18621. KEGG R10147.
- H(+) + UDP-N-acetylmuramoyl-L-alanyl-D-glutamyl-6-carboxy-L-lysyl-D-alanyl-D-alanine + ADP + phosphate ⇌ UDP-N-acetylmuramoyl-L-alanyl-D-gamma-glutamyl-meso-2,6-diaminoheptanedioate(4-) + ATP + D-alanyl-D-alanine in the intracellular. UDP-N-acetylmuramoyl-L-alanyl-D-glutamyl-meso-2,6-diaminoheptanedioate:D-alanyl-D-alanine ligase(ADP-forming) (EC 6.3.2.10, 6.3.2.15), encoded by A9601_06661. KEGG R04617.

Genes: A9601_18571, A9601_18631, A9601_11561, A9601_17031, A9601_06661, A9601_18621, A9601_10381, A9601_09731, A9601_11961, A9601_04631

Subsystem: Lysine biosynthesis